Glutathione metabolism in Bacillus cereus HuB1 1
Subsystem of AGORA2 Bacillus cereus HuB1 1, a genome-scale metabolic model of Bacillus cereus HuB1 1, version 2.01. It holds 9 reactions and 15 genes.

1. Alanyl Aminopeptidase (Cys-Gly), EC 3.4.11.1, 3.4.11.2, 3.4.11.23, 3.4.13.-, 3.4.13.18
   L-cysteinylglycine + Water → L-cysteine + Glycine  (cytosol)
   Genes: (IGE_RS02035 or IGE_RS00690 or WP_000628414.1 or IGE_RS20160) or IGE_RS04140 or (IGE_RS07645 or IGE_RS09245) or IGE_RS16260

2. Gamma-Glutamylcysteine Synthetase, EC 6.3.2.2
   ATP + L-cysteine + L-glutamate → ADP + gamma-L-Glutamyl-L-cysteine + proton + hydrogenphosphate  (cytosol)

3. Glutathione Synthetase, EC 6.3.2.3
   ATP + gamma-L-Glutamyl-L-cysteine + Glycine → ADP + Reduced glutathione + proton + hydrogenphosphate  (cytosol)

4. glutathione:NADP+ oxidoreductase (CoA-acylating)
   Coenzyme A + Reduced glutathione + Nicotinamide adenine dinucleotide phosphate ⇌ CoA-glutathione + Nicotinamide adenine dinucleotide phosphate - reduced  (cytosol)
   Genes: WP_000087582.1 or IGE_RS23825

5. Glutathione: 15-HPETE oxidoreductase
   15(S)-HPETE(1-) + 2 Reduced glutathione ⇌ Oxidized glutathione + Water + (15S)-15-Hydroxy-5,8,11-cis-13-trans-eicosatetraenoate  (cytosol)
   Genes: WP_000219434.1

6. Glutathione Peroxidase, EC 1.11.1.9
   2 Reduced glutathione + Hydrogen peroxide → Oxidized glutathione + 2 Water  (cytosol)
   Genes: WP_000219434.1 or WP_000219434.1

7. 5-Oxoproline Amidohydrolase (ATP-Hydrolysing) (Ir), EC 3.5.2.9
   5-oxoprolinate + ATP + 2 Water → ADP + L-glutamate + proton + hydrogenphosphate  (cytosol)
   Genes: IGE_RS01985 or WP_001209831.1

8. Gamma-glutamyltransferase, EC 2.3.2.2
   L-cysteinylglycine + L-glutamate → Reduced glutathione + Water  (cytosol)

9. trypanothione:hydroperoxide oxidoreductase
   N1,N8-Bis(glutathionyl)spermidine + Hydroperoxide ⇌ Water + ROH + Trypanothione disulfide  (cytosol)
   Genes: WP_000633711.1 or WP_000924420.1

Genes: IGE_RS02035, IGE_RS00690, WP_000628414.1, IGE_RS20160, IGE_RS04140, IGE_RS07645, IGE_RS09245, IGE_RS16260, WP_000087582.1, IGE_RS23825, WP_000219434.1, IGE_RS01985, WP_001209831.1, WP_000633711.1, WP_000924420.1